# Cardiolipin Biosynthesis CL(10:0/a-15:0/16:0/18:0) (SMP0179596)

Organism: Homo sapiens
Category: Metabolic

## Description
Cardiolipin (CL) is an important component of the inner mitochondrial membrane where it constitutes about 20% of the total lipid composition. It is essential for the optimal function of numerous enzymes that are involved in mitochondrial energy metabolism (Wikipedia). Cardiolipin biosynthesis occurs mainly in the mitochondria, but there also exists an alternative synthesis route for CDP-diacylglycerol that takes place in the endoplasmic reticulum. This second route may supplement this pathway. All membrane-localized enzymes are coloured dark green in the image. First, dihydroxyacetone phosphate (or glycerone phosphate) from glycolysis is used by the cytosolic enzyme glycerol-3-phosphate dehydrogenase [NAD(+)] to synthesize sn-glycerol 3-phosphate. Second, the mitochondrial outer membrane enzyme glycerol-3-phosphate acyltransferase esterifies an acyl-group to the sn-1 position of sn-glycerol 3-phosphate to form 1-acyl-sn-glycerol 3-phosphate (lysophosphatidic acid or LPA). Third, the enzyme 1-acyl-sn-glycerol-3-phosphate acyltransferase converts LPA into phosphatidic acid (PA or 1,2-diacyl-sn-glycerol 3-phosphate) by esterifying an acyl-group to the sn-2 position of the glycerol backbone. PA is then transferred to the inner mitochondrial membrane to continue cardiolipin synthesis. Fourth, magnesium-dependent phosphatidate cytidylyltransferase catalyzes the conversion of PA into CDP-diacylglycerol. Fifth, CDP-diacylglycerol--glycerol-3-phosphate 3-phosphatidyltransferase synthesizes phosphatidylglycerophosphate (PGP). Sixth, phosphatidylglycerophosphatase and protein-tyrosine phosphatase dephosphorylates PGP to form phosphatidylglycerol (PG). Last, cardiolipin synthase catalyzes the synthesis of cardiolipin by transferring a phosphatidyl group from a second CDP-diacylglycerol to PG. It requires a divalent metal cation cofactor.

## Reactions among these elements
1. Dihydroxyacetone phosphate + NADH => Glycerol 3-phosphate + NAD; enzyme: Glycerol-3-phosphate dehydrogenase [NAD(+)], cytoplasmic (GPD1)
2. Decanoyl-CoA + Glycerol 3-phosphate => Coenzyme A + LysoPA(10:0/0:0); enzyme: Glycerol-3-phosphate acyltransferase (GPAM), glycerol-3-phosphate acyltransferase
3. LysoPA(10:0/0:0) + Anteisopentadecanoyl-CoA => Coenzyme A + PA(10:0/a-15:0); enzyme: 1-Acyl-sn-glycerol-3-phosphate acyltransferase epsilon

## Proteins
Glycerol-3-phosphate dehydrogenase [NAD(+)], cytoplasmic (GPD1, P21695); 1-Acyl-sn-glycerol-3-phosphate acyltransferase epsilon (AGPAT5, Q9NUQ2); Phosphatidate cytidylyltransferase 2 (CDS2, O95674); CDP-diacylglycerol--glycerol-3-phosphate 3-phosphatidyltransferase, mitochondrial (PGS1, Q32NB8); Phosphatidylglycerophosphatase and protein-tyrosine phosphatase 1 (PTPMT1, Q8WUK0); Cardiolipin synthase (CRLS1, Q9UJA2)

## Metabolites
Anteisopentadecanoyl-CoA; CDP-DG(16:0/18:0); Cytidine monophosphate; Cytidine triphosphate; Decanoyl-CoA; Dihydroxyacetone phosphate; Glycerol 3-phosphate; LysoPA(10:0/0:0); NAD; NADH; PA(10:0/a-15:0); PG(16:0/16:0)

## References
PMID 16678169, PMID 21173190, PMID 22409430, PMID 18238778, PMID 16460752, PMID 24549054, PMID 7772607, PMID 14702039, PMID 17974005